Organism: Mus musculus
Category: Metabolic
Propagated by homology from PW034597

Steps:
1. NADH + Dihydroxyacetone phosphate + Hydrogen Ion => NAD + Glycerol 3-phosphate; enzyme: Glycerol-3-phosphate dehydrogenase [NAD(+)], cytoplasmic (Gpd1)
2. Eicosanoyl-CoA + Glycerol 3-phosphate => Coenzyme A + LPA(20:0/0:0); enzyme: Glycerol-3-phosphate acyltransferase 1, mitochondrial (Gpam)
3. Transport: LPA(20:0/0:0) [Mitochondrial Outer Membrane] => LPA(20:0/0:0) [Endoplasmic Reticulum Membrane]
4. LPA(20:0/0:0) + Palmityl-CoA => Coenzyme A + PA(20:0/16:0); enzyme: 1-acyl-sn-glycerol-3-phosphate acyltransferase beta (Agpat2)
5. Water + PA(20:0/16:0) => DG(20:0/16:0/0:0) + Phosphate; enzyme: Phosphatidate phosphatase LPIN1 (Lpin1)
6. DG(20:0/16:0/0:0) + Anteisoheptadecanoyl-CoA => Coenzyme A + TG(20:0/16:0/a-17:0); enzyme: Diacylglycerol O-acyltransferase 1 (Dgat1)

Linked pathways:
Glycolysis via Dihydroxyacetone phosphate

Proteins:
Diacylglycerol O-acyltransferase 1 (Dgat1, Q9Z2A7); Glycerol-3-phosphate acyltransferase 1, mitochondrial (Gpam, Q61586); Phosphatidate phosphatase LPIN1 (Lpin1, Q91ZP3); 1-acyl-sn-glycerol-3-phosphate acyltransferase beta (Agpat2, Q8K3K7); Glycerol-3-phosphate dehydrogenase [NAD(+)], cytoplasmic (Gpd1, P13707)

Metabolites:
Anteisoheptadecanoyl-CoA; Coenzyme A; DG(20:0/16:0/0:0); Dihydroxyacetone phosphate; Eicosanoyl-CoA; Glycerol 3-phosphate; Hydrogen Ion; LPA(20:0/0:0); NAD; NADH; PA(20:0/16:0); Palmityl-CoA; Phosphate; TG(20:0/16:0/a-17:0); Water

Description:
A triglyceride (TG, triacylglycerol, TAG, or triacylglyceride) is an ester derived from glycerol and three fatty acids. Triglycerides are the main constituents of body fat in humans and other animals, as well as vegetable fat. They are also present in the blood to enable the bidirectional transference of adipose fat and blood glucose from the liver, and are a major component of human skin oils (Wikipedia). De novo biosynthesis of triglycerides is also known as the phosphatidic acid pathway, and it is mainly associated with the liver and adipose tissue. All membrane-localized enzymes are coloured dark green in the image. First, dihydroxyacetone phosphate (or glycerone phosphate) from glycolysis is used by the cytosolic enzyme glycerol-3-phosphate dehydrogenase [NAD(+)] to synthesize sn-glycerol 3-phosphate. Second, the mitochondrial outer membrane enzyme glycerol-3-phosphate acyltransferase esterifies an acyl-group to the sn-1 position of sn-glycerol 3-phosphate to form 1-acyl-sn-glycerol 3-phosphate (lysophosphatidic acid or LPA). The next three steps are localized to the endoplasmic reticulum membrane. The enzyme 1-acyl-sn-glycerol-3-phosphate acyltransferase converts LPA into phosphatidic acid (1,2-diacyl-sn-glycerol 3-phosphate) by esterifying an acyl-group to the sn-2 position of the glycerol backbone. Next, magnesium-dependent phosphatidate phosphatase catalyzes the conversion of phosphatidic acid into diacylglycerol. Last, the enzyme diacylglycerol O-acyltransferase synthesizes triacylglycerol from diacylglycerol and a fatty acyl-CoA.

References:
PMID 8944226

Pathway: De Novo Triacylglycerol Biosynthesis TG(20:0/16:0/a-17:0) (SMP0101844, PW102884)